Bile acid metabolism in Bacillus mycoides VDM022
Subsystem of AGORA2 Bacillus mycoides VDM022, a genome-scale metabolic model of Bacillus mycoides VDM022, version 2.01. It holds 4 reactions and 28 genes.

reaction | equation | compartment | EC | gene rule | PMID
7alpha,12alpha-dihydroxy-3-oxochol-4-enoate hydro-lyase | 7alpha,12alpha-Dihydroxy-3-oxochol-4-enoate <=> H2O + 12alpha-Hydroxy-3-oxochola-4,6-dienoate | cytosol | - | WP_002034740.1 | -
Glycodeoxycholate hydrolysis by bile salt hydrolase (EC 3.5.1.24) | Glycodeoxycholic Acid + H2O => deoxycholic acid + Glycine + H+ | extracellular space | - | WP_002011791.1 or IKM_RS16260 or WP_002185819.1 or WP_002167815.1 or WP_002136170.1 or IKM_RS01790 or WP_002146292.1 or WP_002085541.1 or IKM_RS09405 or WP_002184658.1 or WP_002185130.1 or IKM_RS09585 or IKM_RS25555 or IKM_RS14920 or IKM_RS12015 or WP_002187105.1 or IKM_RS25670 or IKM_RS01980 or IKM_RS04350 or IKM_RS22195 or WP_002184815.1 or WP_002186168.1 or WP_033732430.1 or IKM_RS15300 or WP_002187256.1 | -
rxn03289 | 3alpha,7alpha,12alpha,24-Tetrahydroxy-5beta-cholestanoyl-CoA + NAD+ <=> 3alpha,7alpha,12alpha-trihydroxy-24-oxo-5beta-cholestan-26-oyl-CoA(4-) + H+ + NADH | cytosol | - | IKM_RS02765 or WP_002184714.1 | -
Taurodeoxycholate hydrolysis by bile salt hydrolase (EC 3.5.1.24) | H2O + Taurodeoxycholic acid => deoxycholic acid + Taurine | extracellular space | - | WP_033732430.1 or WP_002186168.1 or WP_002184815.1 or WP_002187256.1 or IKM_RS15300 or IKM_RS25670 or WP_002187105.1 or IKM_RS22195 or IKM_RS01980 or IKM_RS04350 or IKM_RS09585 or WP_002184658.1 or WP_002185130.1 or IKM_RS09405 or IKM_RS14920 or IKM_RS12015 or IKM_RS25555 or WP_002185819.1 or WP_002167815.1 or IKM_RS16260 or WP_002011791.1 or WP_002085541.1 or WP_002146292.1 or IKM_RS01790 or WP_002136170.1 | -